AGORA2 Streptococcus agalactiae GB00555: Peptide metabolism
Organism: Streptococcus agalactiae GB00555
18 reactions and 2 genes.

1. Hydrolysis of L-alanyl-L-aspartate (ALAASP1c), EC 3.4.11.23
   L-alanyl-L-aspartate + Water <=> L-alanine + L-aspartate  (cytosol)
   Genes: SAG0328_RS119270 or QOR44_RS04050
   MetaNetX MNXR63966

2. Hydrolysis of L-alanyl-L-glutamine (ALAGLN1c), EC 3.4.11.23
   L-alanyl-L-glutamine + Water <=> L-alanine + L-glutamine  (cytosol)
   Genes: SAG0328_RS119270 or QOR44_RS04050
   MetaNetX MNXR63967

3. Hydrolysis of L-alanyl-L-glutamate (ALAGLU1c), EC 3.4.11.23
   L-alanyl-L-glutamate + Water <=> L-alanine + L-glutamate  (cytosol)
   Genes: QOR44_RS04050 or SAG0328_RS119270
   MetaNetX MNXR46338

4. Hydrolysis of L-alanylglycine (ALAGLY1c), EC 3.4.11.23
   L-alanylglycine + Water <=> L-alanine + Glycine  (cytosol)
   Genes: QOR44_RS04050 or SAG0328_RS119270
   MetaNetX MNXR63968

5. Hydrolysis of L-alanyl-L-histidine (ALAHIS1c), EC 3.4.11.23
   L-alanyl-L-histidine + Water <=> L-alanine + L-histidine  (cytosol)
   Genes: QOR44_RS04050 or SAG0328_RS119270
   MetaNetX MNXR63969

6. Hydrolysis of L-alanyl-L-leucine (ALALEU1c), EC 3.4.11.23
   L-alanyl-L-leucine + Water <=> L-alanine + L-leucine  (cytosol)
   Genes: QOR44_RS04050 or SAG0328_RS119270
   MetaNetX MNXR14387

7. Hydrolysis of L-alanyl-L-threonine (ALATHR1c), EC 3.4.11.23
   L-alanyl-L-threonine + Water <=> L-alanine + L-threonine  (cytosol)
   Genes: QOR44_RS04050 or SAG0328_RS119270
   MetaNetX MNXR80879

8. Hydrolysis of L-methionyl-L-alanine (METALA1c), EC 3.4.11.23
   Water + L-methionyl-L-alanine <=> L-alanine + L-methionine  (cytosol)
   Genes: QOR44_RS04050 or SAG0328_RS119270
   MetaNetX MNXR80876

9. Hydrolysis of Glycyl-L-methionine (GLYMET1c), EC 3.4.11.23
   Glycyl-L-methionine + Water <=> Glycine + L-methionine  (cytosol)
   Genes: SAG0328_RS119270 or QOR44_RS04050
   MetaNetX MNXR63965

10. Hydrolysis of Glycyl-L-asparagine (GLYASN1c), EC 3.4.11.23
   Glycyl-L-asparagine + Water <=> L-asparagine + Glycine  (cytosol)
   Genes: SAG0328_RS119270 or QOR44_RS04050
   MetaNetX MNXR63971

11. Hydrolysis of Glycyl-L-aspartate (GLYASP1c), EC 3.4.11.23
   Glycyl-L-aspartate + Water <=> L-aspartate + Glycine  (cytosol)
   Genes: SAG0328_RS119270 or QOR44_RS04050
   MetaNetX MNXR63975

12. Hydrolysis of Glycyl-L-glutamine (GLYGLN1c), EC 3.4.11.23
   Glycyl-L-glutamine + Water <=> L-glutamine + Glycine  (cytosol)
   Genes: QOR44_RS04050 or SAG0328_RS119270
   MetaNetX MNXR63972

13. Hydrolysis of Glycyl-L-glutamate (GLYGLU1c), EC 3.4.11.23
   Glycyl-L-glutamate + Water <=> L-glutamate + Glycine  (cytosol)
   Genes: QOR44_RS04050 or SAG0328_RS119270
   MetaNetX MNXR63973

14. Hydrolysis of Glycylleucine (GLYLEUHYDROc), EC 3.4.11.2
   Glycylleucine + Water <=> Glycine + L-leucine  (cytosol)
   Genes: QOR44_RS04050 or SAG0328_RS119270
   MetaNetX MNXR100349

15. Hydrolysis of Glycylphenylalanine (GLYPHEHYc), EC 3.4.11.2
   Glycylphenylalanine + Water <=> Glycine + L-phenylalanine  (cytosol)
   Genes: QOR44_RS04050 or SAG0328_RS119270
   MetaNetX MNXR100357

16. Hydrolysis of Prolylglycine (GLYPROPRO1c), EC 3.4.13.18
   Glycylproline + Water <=> Glycine + L-proline  (cytosol)
   Genes: SAG0328_RS119270 or QOR44_RS04050
   MetaNetX MNXR100360

17. Hydrolysis of Glycyl-L-tyrosine (GLYTYR1c), EC 3.4.11.23
   Glycyl-L-tyrosine + Water <=> Glycine + L-tyrosine  (cytosol)
   Genes: SAG0328_RS119270 or QOR44_RS04050
   MetaNetX MNXR29607

18. Gly-Cys aminopeptidase (AMPTASEGC)
   Gly-Cys + Water => L-cysteine + Glycine  (cytosol)
   Genes: QOR44_RS04050 or SAG0328_RS119270
   MetaNetX MNXR29604

Genes: SAG0328_RS119270, QOR44_RS04050